# Cardiolipin Biosynthesis CL(18:1(11Z)/22:5(7Z,10Z,13Z,16Z,19Z)/22:5(4Z,7Z,10Z,13Z,16Z)/18:1(11Z)) (SMP0028830, PW029707)

Organism: Homo sapiens
Category: Metabolic

## Description
Cardiolipin (CL) is an important component of the inner mitochondrial membrane where it constitutes about 20% of the total lipid composition. It is essential for the optimal function of numerous enzymes that are involved in mitochondrial energy metabolism. (Wikipedia) Cardiolipin biosynthesis occurs mainly in the mitochondria, but there also exists an alternative synthesis route for CDP-diacylglycerol that takes place in the endoplasmic reticulum. This second route may supplement this pathway. All membrane-localized enzymes are coloured dark green in the image. First, dihydroxyacetone phosphate (or glycerone phosphate) from glycolysis is used by the cytosolic enzyme glycerol-3-phosphate dehydrogenase [NAD(+)] to synthesize sn-glycerol 3-phosphate. Second, the mitochondrial outer membrane enzyme glycerol-3-phosphate acyltransferase esterifies an acyl-group to the sn-1 position of sn-glycerol 3-phosphate to form 1-acyl-sn-glycerol 3-phosphate (lysophosphatidic acid or LPA). Third, the enzyme 1-acyl-sn-glycerol-3-phosphate acyltransferase converts LPA into phosphatidic acid (PA or 1,2-diacyl-sn-glycerol 3-phosphate) by esterifying an acyl-group to the sn-2 position of the glycerol backbone. PA is then transferred to the inner mitochondrial membrane to continue cardiolipin synthesis. Fourth, magnesium-dependent phosphatidate cytidylyltransferase catalyzes the conversion of PA into CDP-diacylglycerol. Fifth, CDP-diacylglycerol--glycerol-3-phosphate 3-phosphatidyltransferase synthesizes phosphatidylglycerophosphate (PGP). Sixth, phosphatidylglycerophosphatase and protein-tyrosine phosphatase dephosphorylates PGP to form phosphatidylglycerol (PG). Last, cardiolipin synthase catalyzes the synthesis of cardiolipin by transferring a phosphatidyl group from a second CDP-diacylglycerol to PG. It requires a divalent metal cation cofactor.

## Reactions
1. NADH + Dihydroxyacetone phosphate + Hydrogen Ion => NAD + Glycerol 3-phosphate; catalyst: Glycerol-3-phosphate dehydrogenase [NAD(+)], cytoplasmic (GPD1)
2. Glycerol 3-phosphate + cis-Vaccenoyl-CoA => Coenzyme A + LPA(18:1(11Z)/0:0); catalyst: Glycerol-3-phosphate acyltransferase 1, mitochondrial (GPAM)
3. Clupanodonoyl-CoA + LPA(18:1(11Z)/0:0) => Coenzyme A + PA(18:1(11Z)/22:5(7Z,10Z,13Z,16Z,19Z)); catalyst: 1-acyl-sn-glycerol-3-phosphate acyltransferase epsilon (AGPAT5)
4. Cytidine triphosphate + PA(18:1(11Z)/22:5(7Z,10Z,13Z,16Z,19Z)) => CDP-DG(18:1(11Z)/22:5(7Z,10Z,13Z,16Z,19Z)) + Pyrophosphate; catalyst: Phosphatidate cytidylyltransferase 2 (CDS2); EC 2.7.7.41
5. CDP-DG(18:1(11Z)/22:5(7Z,10Z,13Z,16Z,19Z)) + Glycerol 3-phosphate => Cytidine monophosphate + PGP(18:1(11Z)/22:5(7Z,10Z,13Z,16Z,19Z)); catalyst: CDP-diacylglycerol--glycerol-3-phosphate 3-phosphatidyltransferase, mitochondrial (PGS1); EC 2.7.8.5
6. Water + PGP(18:1(11Z)/22:5(7Z,10Z,13Z,16Z,19Z)) => Phosphate + PG(18:1(11Z)/22:5(7Z,10Z,13Z,16Z,19Z)); catalyst: Phosphatidylglycerophosphatase and protein-tyrosine phosphatase 1 (PTPMT1)
7. CDP-DG(22:5(4Z,7Z,10Z,13Z,16Z)/18:1(11Z)) + PG(18:1(11Z)/22:5(7Z,10Z,13Z,16Z,19Z)) => Cytidine monophosphate + CL(18:1(11Z)/22:5(7Z,10Z,13Z,16Z,19Z)/22:5(4Z,7Z,10Z,13Z,16Z)/18:1(11Z)); catalyst: Cardiolipin synthase (CRLS1)

## Linked pathways
Glycolysis via Dihydroxyacetone phosphate

## Proteins
Phosphatidate cytidylyltransferase 2 (CDS2, O95674); Cardiolipin synthase (CRLS1, Q9UJA2); CDP-diacylglycerol--glycerol-3-phosphate 3-phosphatidyltransferase, mitochondrial (PGS1, Q32NB8); Glycerol-3-phosphate acyltransferase 1, mitochondrial (GPAM, Q9HCL2); Glycerol-3-phosphate dehydrogenase [NAD(+)], cytoplasmic (GPD1, P21695); Phosphatidylglycerophosphatase and protein-tyrosine phosphatase 1 (PTPMT1, Q8WUK0); 1-acyl-sn-glycerol-3-phosphate acyltransferase epsilon (AGPAT5, Q9NUQ2)

## Metabolites
CDP-DG(18:1(11Z)/22:5(7Z,10Z,13Z,16Z,19Z)); CDP-DG(22:5(4Z,7Z,10Z,13Z,16Z)/18:1(11Z)); CL(18:1(11Z)/22:5(7Z,10Z,13Z,16Z,19Z)/22:5(4Z,7Z,10Z,13Z,16Z)/18:1(11Z)); Clupanodonoyl-CoA; Coenzyme A; Cytidine monophosphate; Cytidine triphosphate; Dihydroxyacetone phosphate; Glycerol 3-phosphate; Hydrogen Ion; LPA(18:1(11Z)/0:0); NAD; NADH; PA(18:1(11Z)/22:5(7Z,10Z,13Z,16Z,19Z)); PG(18:1(11Z)/22:5(7Z,10Z,13Z,16Z,19Z)); PGP(18:1(11Z)/22:5(7Z,10Z,13Z,16Z,19Z)); Phosphate; Pyrophosphate; Water; cis-Vaccenoyl-CoA

## References
PMID 16678169, PMID 21173190, PMID 22409430, PMID 18238778, PMID 16460752, PMID 24549054, PMID 7772607, PMID 14702039, PMID 17974005